One subsystem of 2676752.3 (emmamglass/bacterialvaginosis_interactions), a genome-scale metabolic model of Bifidobacteriaceae bacterium NR044: 6 reactions and 3 genes.
The model file names no subsystems; reactions are grouped by the subsystem or pathway that their identifiers have in BiGG, VMH, KEGG or MetaCyc, so a group may be only a fragment of its pathway.
Gene identifiers with a prefix, such as vir:X953_15095, appear to be sequence matches in KEGG and can belong to other species.

1. Sulfatide sulfohydrolase, EC 3.1.6.1, 3.1.6.8
   Sulfatide + H2O <-> Cerebroside + Sulfate + H+  (cytosol)
   Genes: vir:X953_15095

2. Acylneuraminyl hydrolase, EC 3.2.1.18
   5-acetamido-3,5-dideoxy-D-glycero-beta-D-galacto-non-2-ulopyranosonate + Cerebroside <-> GM4 + H2O  (cytosol)
   Genes: gvh:HMPREF9231_0063

3. R06099, EC 3.2.1.23
   LacCer + H2O <-> alpha-D-Galactose + Glucocerebroside  (cytosol)
   Genes: bbf:BBB_0459

4. Palmitoyl-CoA:L-serine C-palmitoyltransferase (decarboxylating), EC 2.3.1.50
   L-Serine + H+ + Palmitoyl-CoA <-> 3-Dehydrosphinganine + CoA + CO2  (cytosol)

5. Sphinganine:NADP+ 3-oxidoreductase, EC 1.1.1.102
   NADP + Sphinganine <-> NADPH + H+ + 3-Dehydrosphinganine  (cytosol)

6. ATP:sphinganine 1-phosphotransferase, EC 2.7.1.91
   Sphinganine + ATP <-> Sphinganine 1-phosphate + ADP + H+  (cytosol)

Genes: vir:X953_15095, bbf:BBB_0459, gvh:HMPREF9231_0063

Subsystem: Sphingolipid metabolism